Transport, Outer Membrane in an organism or community that the file does not name
Subsystem of NP_bin_55_pep (JianfengLiu1/Biohydrogen_GEMs_iMeta), a genome-scale metabolic model of an organism or community that the file does not name. It holds 3 reactions.
The model file names no subsystems; reactions are grouped by the subsystem or pathway that their identifiers have in BiGG, VMH, KEGG or MetaCyc, so a group may be only a fragment of its pathway.

1. Co transport via diffusion (extracellular to periplasm) (COt_1)
   Carbon monoxide [extracellular space] ⇌ Carbon monoxide [periplasm]
   Genes: none (spontaneous)

2. R 3 Hydroxy acid transport diffusion C100  extracellular to periplasm (RHA100tex)
   3 hydroxydecanoic acid [periplasm] ⇌ 3 hydroxydecanoic acid [extracellular space]

3. R 3 Hydroxy acid transport diffusion C80  extracellular to periplasm (RHA80tex)
   3 hydroxyoctanoic acid [periplasm] ⇌ 3 hydroxyoctanoic acid [extracellular space]